A KEGG organism pathway
Organism: Legionella sainthelensi (Prokaryotes > Bacteria > other Gammaproteobacteria > Legionella)
Genes are placed on KEGG's reference pathway by orthology. The organism may not use every step.

[Reactions]
* Hydrogen sulfide => L-Cysteine. O-Acetyl-L-serine + Hydrogen sulfide <=> L-Cysteine + Acetate (R00897, EC 2.5.1.47). Catalysed by cysteine synthase: CAB17_04680.

This pathway is Sulfur cycle - Legionella sainthelensi.
KEGG pathway lsh01320
Class: Pathway map
